Organism: Bos taurus
Category: Metabolite Pathway / Metabolic
Propagated by homology from SMP0034919

Description:
A triglyceride (TG, triacylglycerol, TAG, or triacylglyceride) is an ester derived from glycerol and three fatty acids. Triglycerides are the main constituents of body fat in humans and other animals, as well as vegetable fat. They are also present in the blood to enable the bidirectional transference of adipose fat and blood glucose from the liver, and are a major component of human skin oils (Wikipedia). De novo biosynthesis of triglycerides is also known as the phosphatidic acid pathway, and it is mainly associated with the liver and adipose tissue. All membrane-localized enzymes are coloured dark green in the image. First, dihydroxyacetone phosphate (or glycerone phosphate) from glycolysis is used by the cytosolic enzyme glycerol-3-phosphate dehydrogenase [NAD(+)] to synthesize sn-glycerol 3-phosphate. Second, the mitochondrial outer membrane enzyme glycerol-3-phosphate acyltransferase esterifies an acyl-group to the sn-1 position of sn-glycerol 3-phosphate to form 1-acyl-sn-glycerol 3-phosphate (lysophosphatidic acid or LPA). The next three steps are localized to the endoplasmic reticulum membrane. The enzyme 1-acyl-sn-glycerol-3-phosphate acyltransferase converts LPA into phosphatidic acid (1,2-diacyl-sn-glycerol 3-phosphate) by esterifying an acyl-group to the sn-2 position of the glycerol backbone. Next, magnesium-dependent phosphatidate phosphatase catalyzes the conversion of phosphatidic acid into diacylglycerol. Last, the enzyme diacylglycerol O-acyltransferase synthesizes triacylglycerol from diacylglycerol and a fatty acyl-CoA.

Proteins:
Glycerol-3-phosphate dehydrogenase [NAD(+)], cytoplasmic (GPD1, Q5EA88); Dihydroxyacetone phosphate acyltransferase (GNPAT, A4IF87); Lipin 1 (LPIN1, E1BPE8); Diacylglycerol O-acyltransferase 1 (DGAT1, Q8MK44); 1-acyl-sn-glycerol-3-phosphate acyltransferase alpha (AGPAT1, Q95JH2)

Metabolites:
Coenzyme A; DG(20:3(5Z,8Z,11Z)/20:3(8Z,11Z,14Z)/0:0); Dihomo-gamma-Linolenoyl-CoA; Dihydroxyacetone phosphate; Glycerol 3-phosphate; Hydrogen Ion; LPA(20:3(5Z,8Z,11Z)/0:0); Meadoyl-CoA; NAD; NADH; Nervonoyl-CoA; PA(20:3(5Z,8Z,11Z)/20:3(8Z,11Z,14Z)); Phosphate; TG(20:3(5Z,8Z,11Z)/20:3(8Z,11Z,14Z)/24:1(15Z)); Water

Reactions and transport:
1. NADH + Dihydroxyacetone phosphate + Hydrogen Ion => NAD + Glycerol 3-phosphate; catalyst: Glycerol-3-phosphate dehydrogenase [NAD(+)], cytoplasmic (GPD1)
2. Meadoyl-CoA + Glycerol 3-phosphate => Coenzyme A + LPA(20:3(5Z,8Z,11Z)/0:0); catalyst: Dihydroxyacetone phosphate acyltransferase (GNPAT)
3. Transport: LPA(20:3(5Z,8Z,11Z)/0:0) [Mitochondrial Outer Membrane] => LPA(20:3(5Z,8Z,11Z)/0:0) [Endoplasmic Reticulum Membrane]
4. Dihomo-gamma-Linolenoyl-CoA + LPA(20:3(5Z,8Z,11Z)/0:0) => Coenzyme A + PA(20:3(5Z,8Z,11Z)/20:3(8Z,11Z,14Z)); catalyst: 1-acyl-sn-glycerol-3-phosphate acyltransferase alpha (AGPAT1)
5. Water + PA(20:3(5Z,8Z,11Z)/20:3(8Z,11Z,14Z)) => DG(20:3(5Z,8Z,11Z)/20:3(8Z,11Z,14Z)/0:0) + Phosphate; catalyst: Lipin 1 (LPIN1)
6. Nervonoyl-CoA + DG(20:3(5Z,8Z,11Z)/20:3(8Z,11Z,14Z)/0:0) => Coenzyme A + TG(20:3(5Z,8Z,11Z)/20:3(8Z,11Z,14Z)/24:1(15Z)); catalyst: Diacylglycerol O-acyltransferase 1 (DGAT1)

Linked pathways:
Glycolysis via Dihydroxyacetone phosphate

References:
PMID 8944226, PMID 16305752, PMID 11860120, PMID 19393038, PMID 11827942, PMID 12077321

Pathway: De Novo Triacylglycerol Biosynthesis TG(20:3(5Z,8Z,11Z)/20:3(8Z,11Z,14Z)/24:1(15Z)) (SMP0076617, PW077633)